One subsystem of carve_LBmedium_gram_Btheta (inestm28/BioinformaticsDissertation2022), a genome-scale metabolic model of an organism or community that the file does not name: 4 reactions and 3 genes.
The model file names no subsystems; reactions are grouped by the subsystem or pathway that their identifiers have in BiGG, VMH, KEGG or MetaCyc, so a group may be only a fragment of its pathway.

reaction | equation | compartment | EC | gene rule | PMID
2-dehydro-3-deoxy-phosphogluconate aldolase | 4 Hydroxy 2 oxoglutarate <-> Glyoxylate + Pyruvate | cytosol | 4.1.3.16, 4.1.3.42 | WP_008763050.1 or WP_011107939.1 | -
Serine-glyoxilate aminotransferase | Glyoxylate + L-Serine <-> Glycine + Hydroxypyruvate | cytosol | 2.6.1.45 | - | -
Glycolate oxidase | Glycolate + O2 -> Glyoxylate + Hydrogen peroxide | cytosol | 1.1.3.15 | - | -
(3R)-3-Hydroxybutanoyl-CoA hydro-lyase | (R)-3-Hydroxybutyryl-CoA <-> Crotonoyl-CoA + H2O | cytosol | 4.2.1.55 | WP_004301986.1 | -

Subsystem: Glyoxylate and dicarboxylate metabolism